Carbon fixation in photosynthetic organisms in Listeria monocytogenes SLCC2372
Subsystem of Path2Models BMID000000142581, a genome-scale metabolic model of Listeria monocytogenes SLCC2372. It holds 15 reactions and 31 genes.
The model assigns no subsystems; reactions are grouped by the KEGG pathway of their KEGG reaction, so a group may be only a fragment of its pathway. Arrows are two-way because the pipeline did not curate directions.

reaction | equation | compartment | EC | gene rule | PMID
D-fructose-1,6-bisphosphate D-glyceraldehyde-3-phosphate-lyase (glycerone-phosphate-forming) | D-fructofuranose 1,6-bisphosphate(4-) <=> D-glyceraldehyde 3-phosphate + glycerone phosphate | intracellular | 4.1.2.13 | LMOSLCC2372_0361 or LMOSLCC2372_2201 or LMOSLCC2372_2202 or LMOSLCC2372_2620 | -
D-glyceraldehyde-3-phosphate:NAD+ oxidoreductase (phosphorylating) | H(+) + NADH(2-) + 3-phosphonato-D-glyceroyl phosphate(4-) <=> D-glyceraldehyde 3-phosphate + NAD(+) + phosphate | intracellular | 1.2.1.12, 1.2.1.13, 1.2.1.59 | LMOSLCC2372_2521 | -
D-glyceraldehyde-3-phosphate aldose-ketose-isomerase | glycerone phosphate <=> D-glyceraldehyde 3-phosphate | intracellular | 5.3.1.1 | LMOSLCC2372_0347 or LMOSLCC2372_2519 | -
Sedoheptulose-7-phosphate:D-glyceraldehyde-3-phosphate glycolaldehyde transferase | sedoheptulose 7-phosphate(2-) + D-glyceraldehyde 3-phosphate <=> D-xylulose 5-phosphate(2-) + D-ribose 5-phosphate | intracellular | 2.2.1.1 | LMOSLCC2372_0343 or LMOSLCC2372_1046 or LMOSLCC2372_1047 or LMOSLCC2372_1366 or LMOSLCC2372_2726 | -
D-ribose-5-phosphate aldose-ketose-isomerase | D-ribulose 5-phosphate(2-) <=> D-ribose 5-phosphate | intracellular | 5.3.1.20, 5.3.1.6 | LMOSLCC2372_0346 or LMOSLCC2372_0506 or LMOSLCC2372_0747 or LMOSLCC2372_0989 or LMOSLCC2372_2728 or LMOSLCC2372_2740 | -
D-Ribulose-5-phosphate 3-epimerase | D-xylulose 5-phosphate(2-) <=> D-ribulose 5-phosphate(2-) | intracellular | 5.1.3.1 | LMOSLCC2372_0507 or LMOSLCC2372_0513 or LMOSLCC2372_0746 or LMOSLCC2372_1884 or LMOSLCC2372_2725 or LMOSLCC2372_2727 | -
D-Fructose 6-phosphate:D-glyceraldehyde-3-phosphate glycolaldehyde transferase | D-xylulose 5-phosphate(2-) + D-erythrose 4-phosphate(2-) <=> D-glyceraldehyde 3-phosphate + beta-D-fructofuranose 6-phosphate(2-) | intracellular | 2.2.1.1 | LMOSLCC2372_0343 or LMOSLCC2372_1046 or LMOSLCC2372_1047 or LMOSLCC2372_1366 or LMOSLCC2372_2726 | -
D-glyceraldehyde-3-phosphate:NADP+ oxidoreductase (phosphorylating) | H(+) + 3-phosphonato-D-glyceroyl phosphate(4-) + NADPH <=> NADP(+) + D-glyceraldehyde 3-phosphate + phosphate | intracellular | 1.2.1.13, 1.2.1.59 | LMOSLCC2372_2521 | -
D-Fructose-1,6-bisphosphate 1-phosphohydrolase | H2O + D-fructofuranose 1,6-bisphosphate(4-) <=> beta-D-fructofuranose 6-phosphate(2-) + phosphate | intracellular | 3.1.3.11 | LMOSLCC2372_0840 or LMOSLCC2372_1634 | -
(S)-malate:NAD+ oxidoreductase (decarboxylating) | NAD(+) + (S)-malate <=> NADH(2-) + CO(2) + pyruvate | intracellular | 1.1.1.38, 1.1.1.39, 1.1.1.40, 4.1.1.3 | LMOSLCC2372_1981 | -
ATP:pyruvate,phosphate phosphotransferase | pyruvate + ATP + phosphate <=> H(+) + diphosphate(3-) + AMP + phosphoenolpyruvate | intracellular | 2.7.9.1 | LMOSLCC2372_1933 | -
L-Alanine:2-oxoglutarate aminotransferase | pyruvate + L-glutamate <=> 2-oxoglutarate + L-alanine zwitterion | intracellular | 2.6.1.2 | LMOSLCC2372_1643 or LMOSLCC2372_1963 | -
L-Aspartate:2-oxoglutarate aminotransferase | oxaloacetate + L-glutamate <=> 2-oxoglutarate + L-aspartate(1-) | intracellular | 2.6.1.1 | LMOSLCC2372_1963 | -
Sedoheptulose 1,7-bisphosphate D-glyceraldehyde-3-phosphate-lyase | D-erythrose 4-phosphate(2-) + glycerone phosphate <=> sedoheptulose 1,7-bisphosphate(4-) | intracellular | 4.1.2.-, 4.1.2.13 | LMOSLCC2372_0361 or LMOSLCC2372_2201 or LMOSLCC2372_2202 or LMOSLCC2372_2620 | -
ATP:3-phospho-D-glycerate 1-phosphotransferase | 3-phosphonato-D-glyceroyl phosphate(4-) + ADP <=> 3-phospho-D-glycerate + ATP | intracellular | 2.7.2.3 | LMOSLCC2372_2520 | -

Genes: LMOSLCC2372_0361, LMOSLCC2372_2201, LMOSLCC2372_2202, LMOSLCC2372_2620, LMOSLCC2372_2521, LMOSLCC2372_0347, LMOSLCC2372_2519, LMOSLCC2372_0840, LMOSLCC2372_1634, LMOSLCC2372_2520, LMOSLCC2372_0343, LMOSLCC2372_1046, LMOSLCC2372_1047, LMOSLCC2372_1366, LMOSLCC2372_2726, LMOSLCC2372_0346, LMOSLCC2372_0506, LMOSLCC2372_0747, LMOSLCC2372_0989, LMOSLCC2372_2728, LMOSLCC2372_2740, LMOSLCC2372_0507, LMOSLCC2372_0513, LMOSLCC2372_0746, LMOSLCC2372_1884, LMOSLCC2372_2725, LMOSLCC2372_2727, LMOSLCC2372_1963, LMOSLCC2372_1933, LMOSLCC2372_1981, LMOSLCC2372_1643